Aminosugar metabolism in Enterococcus faecalis HH22
Subsystem of AGORA2 Enterococcus faecalis HH22, a genome-scale metabolic model of Enterococcus faecalis HH22, version 2.01. It holds 12 reactions and 16 genes.

- N-acetyl-D-glucosamine + ATP => N-acetyl-D-glucosamine 6-phosphate(2-) + ADP + H+ in the cytosol. N-Acetylglucosamine Kinase (EC 2.7.1.59), no gene assigned.
- N-acetyl-D-glucosamine 6-phosphate(2-) + H2O => Acetate + D-Glucosamine 6-phosphate in the cytosol. N-Acetylglucosamine-6-Phosphate Deacetylase (EC 3.5.1.25), encoded by UKU_RS12535 or UKU_RS05845.
- D-Glucosamine 6-phosphate + H2O => D-Fructose 6-phosphate + Ammonium in the cytosol. Glucosamine-6-Phosphate Deaminase (EC 3.5.99.6), encoded by UKU_RS08270 or UKU_RS08195.
- D-Fructose 6-phosphate + L-glutamine => D-Glucosamine 6-phosphate + L-glutamate in the cytosol. Glutamine-Fructose-6-Phosphate Transaminase (EC 2.6.1.16), encoded by 491075.3.1864.peg.
- N-acetyl-D-mannosamine 6-phosphate(2-) <=> N-acetyl-D-glucosamine 6-phosphate(2-) in the cytosol. N-acetylmannosamine 6-phosphate epimerase (EC 5.1.3.9), encoded by UKU_RS08860.
- N-Acetyl-D-glucosamine 1-phosphate + H+ + UTP => Diphosphate + UDP-N-acetyl-alpha-D-glucosamine(2-) in the cytosol. UDP-N-Acetylglucosamine Diphosphorylase (EC 2.7.7.23), encoded by 491075.3.2360_5_4.peg.
- UDP-N-acetyl-alpha-D-glucosamine(2-) <=> UDP-N-acetyl-D-mannosamine in the cytosol. UDP-N-acetylglucosamine 2-epimerase (EC 5.1.3.14), encoded by UKU_RS05335.
- UDP-N-acetyl-D-mannosamine + Undecaprenyl diphospho N-acetyl-glucosamine <=> N-Acetyl-beta-D-mannosaminyl-1,4-N-acetyl-D- glucosaminyldiphosphoundecaprenol + H+ + UDP in the cytosol. beta-1,4-N-acetylmannosaminyltransferase (EC 2.4.1.187), encoded by UKU_RS11840.
- H2O + UDP-N-acetyl-alpha-D-glucosamine(2-) <=> N-acetyl-D-mannosamine + H+ + UDP in the cytosol. UDP-N-acetyl-D-glucosamine 2-epimerase (Hydrolysis) (EC 3.2.1.183, 5.1.3.14, 5.1.3.7), encoded by UKU_RS05335.
- UDP-N-acetyl-alpha-D-glucosamine(2-) <=> UDP-N-acetyl-D-galactosamine(2-) in the cytosol. UDP-N-Acetylglucosamine 4-Epimerase (EC 5.1.3.7), encoded by UKU_RS11340 or UKU_RS16325 or UKU_RS09245 or UKU_RS18815.
- Phosphoenolpyruvate + UDP-N-acetyl-alpha-D-glucosamine(2-) <=> phosphate + UDP-N-acetyl-3-O-(1-carboxyvinyl)-D-glucosamine in the cytosol. UDP-N-acetylglucosamine 1-carboxyvinyltransferase (EC 2.5.1.7), encoded by UKU_RS17995 or UKU_RS11820.
- UDP-D-galactose(2-) => UDP-D-galacto-1,4-furanose in the cytosol. UDPgalactopyranose mutase (EC 5.4.99.9), encoded by UKU_RS17605.